Pseudomonas putida KT2440_GCF_000007565.2.seed (wupeng1998/PEAR): Cysteine and methionine metabolism
Organism: Pseudomonas putida KT2440
27 reactions and 29 genes.
The model file names no subsystems; reactions are grouped by the subsystem or pathway that their identifiers have in BiGG, VMH, KEGG or MetaCyc, so a group may be only a fragment of its pathway.

1. acetyl-CoA:L-serine O-acetyltransferase (rxn00423_c0), EC 2.3.1.30
   Acetyl-CoA + L-Serine => CoA + O-Acetyl-L-serine  (cytosol)
   Genes: WP_003255582.1 or WP_172835037.1 or WP_010952064.1 or WP_010954025.1 or WP_003255846.1

2. O3-acetyl-L-serine:hydrogen-sulfide 2-amino-2-carboxyethyltransferase (rxn00649_c0), EC 2.5.1.47, 2.5.1.65
   H2S + O-Acetyl-L-serine => Acetate + L-Cysteine  (cytosol)
   Genes: WP_010955241.1 or WP_010952713.1

3. O-Acetyl-L-homoserine succinate-lyase (adding cysteine) (rxn02302_c0), EC 2.5.1.48
   L-Cysteine + O-Acetyl-L-homoserine <=> Acetate + H+ + Cystathionine  (cytosol)
   Genes: WP_010951917.1

4. O3-Acetyl-L-serine acetate-lyase (adding hydrogen sulfide) (rxn02246_c0), EC 2.5.1.47, 2.5.1.48
   H2S2O3 + O-Acetyl-L-serine <=> Acetate + H+ + S-sulfocysteine  (cytosol)
   Genes: WP_010952713.1

5. RXN-721 (rxn28338_c0)
   L-Cysteine + O-Acetyl-L-homoserine <=> Acetate + H+ + (2R)-2-azaniumyl-4-{[(2R)-2-azaniumyl-2-carboxylatoethyl]sulfanyl}butanoate  (cytosol)
   Genes: WP_010951917.1

6. O-Succinyl-L-homoserine succinate-lyase (adding cysteine) (rxn15395_c0), EC 2.5.1.48, 4.2.99.9
   L-Cysteine + O-Succinyl-L-homoserine <=> Succinate + H+ + (2R)-2-azaniumyl-4-{[(2R)-2-azaniumyl-2-carboxylatoethyl]sulfanyl}butanoate  (cytosol)
   Genes: WP_010953012.1 or WP_010953458.1 or WP_010951917.1

7. L-Cysteine hydrogen-sulfide-lyase (deaminating; pyruvate-forming) (rxn00566_c0), EC 4.1.99.1, 4.4.1.1, 4.4.1.28
   H2O + L-Cysteine => NH3 + Pyruvate + H+ + H2S  (cytosol)
   Genes: WP_010955262.1

8. O4-succinyl-L-homoserine:hydrogen sulfide S-(3-amino-3-carboxypropyl)transferase (rxn05957_c0), EC 2.5.1.-, 2.5.1.48
   H2S + O-Succinyl-L-homoserine => Succinate + Homocysteine  (cytosol)
   Genes: WP_010953012.1 or WP_010953458.1 or WP_010951917.1

9. 5-Methyltetrahydropteroyltri-L-glutamate:L-homocysteine S-methyltransferase (rxn03052_c0), EC 2.1.1.14
   Homocysteine + 5-Methyltetrahydropteroyltri-L-glutamate <=> L-Methionine + Tetrahydropteroyltri-L-glutamate  (cytosol)
   Genes: WP_010953614.1

10. ATP:L-methionine S-adenosyltransferase (rxn00126_c0), EC 2.5.1.6
   H2O + ATP + L-Methionine => Phosphate + PPi + S-Adenosyl-L-methionine + H+  (cytosol)
   Genes: WP_003249375.1

11. L-methionine:oxidized-thioredoxin S-oxidoreductase (rxn06077_c0), EC 1.8.4.13, 1.8.4.14
   H2O + L-Methionine + trdox <=> L-Methionine S-oxide + trdrd  (cytosol)
   Genes: WP_010951691.1 or WP_003247105.1

12. O-acetyl-L-homoserine acetate-lyase (L-homocysteine forming) (rxn06078_c0)
   H2S2O3 + O-Acetyl-L-homoserine + trdrd => Acetate + H+ + Sulfite + Homocysteine + trdox  (cytosol)
   Genes: WP_010953012.1 or WP_010953458.1

13. 5-Methyltetrahydrofolate:L-homocysteine S-methyltransferase (rxn00693_c0), EC 2.1.1.13
   Homocysteine + 5-Methyltetrahydrofolate <=> L-Methionine + Tetrahydrofolate  (cytosol)
   Genes: WP_010953333.1

14. 2-keto-4-methylthiobutyrate transamination (rxn05108_c0), EC 2.6.1.5, 2.6.1.57
   L-Glutamate + 4-methylthio 2-oxobutyrate <=> 2-Oxoglutarate + L-Methionine  (cytosol)
   Genes: WP_003248511.1

15. L-Cysteine:2-oxoglutarate aminotransferase (rxn00647_c0), EC 2.6.1.1, 2.6.1.3
   2-Oxoglutarate + L-Cysteine <=> L-Glutamate + Mercaptopyruvate  (cytosol)
   Genes: WP_020192246.1 or WP_010954557.1 or WP_010953562.1 or WP_010954583.1 or WP_010955831.1

16. L-methionine methanethiol-lyase (deaminating;2-oxobutanoate-forming) (rxn00456_c0), EC 4.4.1.11
   H2O + L-Methionine <=> NH3 + 2-Oxobutyrate + MTTL  (cytosol)
   Genes: WP_010952431.1

17. S-Adenosyl-L-homocysteine hydrolase (rxn00141_c0), EC 3.3.1.1
   H2O + S-Adenosyl-homocysteine <=> Homocysteine + Adenosine  (cytosol)
   Genes: WP_021783768.1

18. O-acetyl-L-homoserine:hydrogen sulfide S-(3-amino-3-carboxypropyl)transferase (rxn00952_c0), EC 2.5.1.49, 4.2.99.10
   H2S + O-Acetyl-L-homoserine => Acetate + Homocysteine  (cytosol)
   Genes: WP_010953012.1 or WP_010953458.1

19. L-cysteine:NAD+ oxidoreductase (rxn00644_c0), EC 1.8.1.6
   NAD + 2 L-Cysteine => NADH + H+ + L-Cystine  (cytosol)

20. Coenzyme A:oxidized-glutathione oxidoreductase (rxn01736_c0), EC 1.8.4.3
   Sulfate + L-Cystine => L-Cysteine + S-sulfocysteine  (cytosol)

21. 5-Methylthio-5-deoxy-D-ribose-1-phosphate ketol-isomerase (rxn03057_c0), EC 5.3.1.23
   methylthioribose-1-phosphate <=> methylthioribulose-1-phosphate  (cytosol)
   Genes: WP_010952804.1

22. S-Adenosyl-L-homocysteine homocysteinylribohydrolase (rxn00143_c0), EC 3.2.2.9
   H2O + S-Adenosyl-homocysteine <=> Adenine + S-Ribosylhomocysteine  (cytosol)
   Genes: WP_012052320.1

23. Methylthioadenosine methylthioribohydrolase (rxn01021_c0), EC 3.2.2.16, 3.2.2.9
   H2O + 5-Methylthioadenosine <=> Adenine + 5-Methylthio-D-ribose  (cytosol)
   Genes: WP_012052320.1 and WP_012052320.1

24. O-Succinyl-L-homoserine succinate-lyase (deaminating; 2-oxobutanoate-forming) (rxn00740_c0), EC 2.5.1.48, 4.3.1.-
   H2O + O-Succinyl-L-homoserine => NH3 + Succinate + H+ + 2-Oxobutyrate  (cytosol)
   Genes: WP_010951917.1

25. Acetyl-CoA:L-homoserine O-acetyltransferase (rxn01303_c0), EC 2.3.1.31
   Acetyl-CoA + L-Homoserine => CoA + O-Acetyl-L-homoserine  (cytosol)
   Genes: WP_010955639.1

26. 1,2-dihydroxy-5-(methylthio)pent-1-en-3-one:oxygen oxidoreductase (formate-forming) (rxn05092_c0), EC 1.13.11.54
   O2 + 1,2-dihydroxy-3-keto-5-methylthiopentene => Formate + 2 H+ + 4-methylthio 2-oxobutyrate  (cytosol)
   Genes: WP_010952864.1

27. S-Adenosylmethioninamine:putrescine 3-aminopropyltransferase (rxn01406_c0), EC 2.5.1.16
   Putrescine + S-Adenosylmethioninamine => H+ + 5-Methylthioadenosine + Spermidine  (cytosol)
   Genes: WP_010952896.1

Genes: WP_003255582.1, WP_172835037.1, WP_010952064.1, WP_010954025.1, WP_003255846.1, WP_012052320.1, WP_010955241.1, WP_010952713.1, WP_010952804.1, WP_010953012.1, WP_010953458.1, WP_010951917.1, WP_010953614.1, WP_010955262.1, WP_003249375.1, WP_020192246.1, WP_010954557.1, WP_010953562.1, WP_010954583.1, WP_010955831.1, WP_010951691.1, WP_003247105.1, WP_010955639.1, WP_003248511.1, WP_010952431.1, WP_010952864.1, WP_010953333.1, WP_010952896.1, WP_021783768.1